Pathway: Nitrogen cycle - Peribacillus butanolivorans
KEGG pathway pbut01310
Organism: Peribacillus butanolivorans (Prokaryotes > Bacteria > Bacilli > Peribacillus)
The steps and any description are KEGG's general ones. This genome's genes are matched to them by orthology.
Class: Pathway map

[Assimilatory nitrate reduction, nitrate => ammonia (module M00531, complete in this genome)]
1) Nitrate => Nitrite. Nitrite + Acceptor + H2O <=> Nitrate + Reduced acceptor (R00798, EC 1.7.99.-). Catalysed by assimilatory nitrate reductase catalytic subunit: DTO10_23775.
2) Nitrite => Ammonia. Ammonia + 2 H2O + 6 Oxidized ferredoxin <=> Nitrite + 6 Reduced ferredoxin + 6 H+ (R00790, EC 1.7.7.1). Catalysed by ferredoxin-nitrite reductase: DTO10_00290.

[Modules complete in this genome]
- Assimilatory nitrate reduction, nitrate => ammonia (M00531)
